SRR9275304.asm1 (Gibbons-Lab/2021_microbiome_course_data): Fructose and mannose metabolism
Organism: an organism or community that the file does not name
7 reactions and 8 genes.
The model file names no subsystems; reactions are grouped by the subsystem or pathway that their identifiers have in BiGG, VMH, KEGG or MetaCyc, so a group may be only a fragment of its pathway.

1. A6PAG
   ATP + D-Galactose -> ADP + D-Galactose 6-phosphate + H+  (cytosol)
   Genes: k141_53_167

2. A6PAG2
   ATP + Beta D-Galactose -> ADP + D-Galactose 6-phosphate + H+  (cytosol)
   Genes: k141_53_167

3. ABFPT2
   ATP + Beta-D-fructose -> ADP + D-Fructose 6-phosphate + H+  (cytosol)

4. D Fructose 1 phosphate D glyceraldehyde 3 phosphate lyase (FBA2), EC 4.1.2.13
   D-Fructose 1-phosphate <-> Dihydroxyacetone phosphate + D-Glyceraldehyde  (cytosol)
   Genes: k141_45_75

5. Mannose 1 phosphate guanylyltransferase (MAN1PT), EC 2.7.7.13
   GTP + H+ + D-Mannose 1-phosphate -> GDP-D-mannose + Diphosphate  (cytosol)
   Genes: k141_39_74 or k141_49_65 or k141_66_30

6. L-rhamnose transport via proton symport (RMNt)
   H+ [extracellular space] + L-Rhamnose [extracellular space] -> H+ [cytosol] + L-Rhamnose [cytosol]
   Genes: k141_37_41

7. D sorbitol dehydrogenase  D fructose producing (SBTD_D2), EC 1.1.1.14, 1.1.1.15
   NAD+ + D-Sorbitol -> D-Fructose + H+ + NADH  (cytosol)
   Genes: k141_53_51 or k141_53_55

Genes: k141_53_167, k141_45_75, k141_39_74, k141_49_65, k141_66_30, k141_37_41, k141_53_51, k141_53_55